Lactobacillus plantarum strain RI-113 (Tjmoutinho/Lactobacillus): Glycerolipid metabolism
Organism: Lactiplantibacillus plantarum
4 reactions and 9 genes.
The model file names no subsystems; reactions are grouped by the subsystem or pathway that their identifiers have in BiGG, VMH, KEGG or MetaCyc, so a group may be only a fragment of its pathway.

1. ATP:glycerol 3-phosphotransferase, EC 2.7.1.30
   ATP + Glycerol <-> ADP + H+ + Glycerol-3-phosphate  (cytosol)
   Genes: 1590_._384_._peg_._1904 or 1590_._384_._peg_._2366

2. Glycerol:NAD+ oxidoreductase, EC 1.1.1.-, 1.1.1.1, 1.1.1.21
   NAD + Glycerol <-> NADH + H+ + D-Glyceraldehyde  (cytosol)
   Genes: 1590_._384_._peg_._1198 or 1590_._384_._peg_._237 or 1590_._384_._peg_._2407 or 1590_._384_._peg_._2712 or 1590_._384_._peg_._79

3. D-Glyceraldehyde:NAD+ oxidoreductase, EC 1.2.1.3
   H2O + NAD + D-Glyceraldehyde -> NADH + 2 H+ + Glycerate  (cytosol)
   Genes: 1590_._384_._peg_._2649

4. propane-1,3-diol:NAD+ 1-oxidoreductase, EC 1.1.1.202
   NAD + 1,3-Propanediol <-> NADH + H+ + 3-Hydroxypropanal  (cytosol)
   Genes: 1590_._384_._peg_._80 or 1590_._384_._peg_._80